AGORA2 Campylobacter jejuni subsp jejuni 110 21: Inositol phosphate metabolism
Organism: Campylobacter jejuni subsp jejuni 110 21
5 reactions and 7 genes.

- H2O + 1-phosphatidyl-1D-myo-inositol 3,4-bisphosphate(5-) → 1-phosphatidyl-1D-myo-inositol 3-phosphate(3-) + phosphate in the cytosol. 1-Phosphatidyl-1D-Myo-Inositol-3, 4-Bisphosphate 4-Phosphohydrolase (EC 3.1.3.66), encoded by CJE3_RS04590. Rhea 17196; KEGG R07299.
- ATP + 1D-myo-inositol 1,4,5-trisphosphate(6-) → ADP + H+ + 1D-myo-inositol 1,3,4,5-tetrakisphosphate(8-) in the cytosol. Inositol-1, 4, 5-Trisphosphate 3-Kinase, encoded by WP_002852582.1 or CJE3_RS01175. MetaNetX MNXR101564.
- H2O + 1D-myo-Inositol 3,4-bisphosphate → 1D-myo-inositol 3-phosphate(2-) + phosphate in the cytosol. Inositol-3, 4-Bisphosphate 4-Phosphatase (EC 3.1.3.66), encoded by CJE3_RS04590. MetaNetX MNXR100776.
- H2O + myo-inositol hexakisphosphate(12-) ⇌ myo-inositol 1,3,4,5,6-pentakisphosphate(10-) + phosphate in the cytosol. myo-Inositol-hexakisphosphate 6-phosphohydrolase, encoded by CJE3_RS02860 or CJE3_RS00115 or CJE3_RS05405.
- ATP + 1-phosphatidyl-1D-myo-inositol 4-phosphate(3-) ⇌ ADP + H+ + phosphatidylinositol 4,5-bisphosphate in the cytosol. ATP:1-phosphatidyl-1D-myo-inositol-4-phosphate 5-phosphotransferase, encoded by WP_002858728.1.

Genes: CJE3_RS04590, WP_002852582.1, CJE3_RS01175, CJE3_RS02860, CJE3_RS00115, CJE3_RS05405, WP_002858728.1